One subsystem of eciML1515-basic (HanhanXioyoge/ECOMAP), a genome-scale metabolic model of Escherichia coli str. K-12 substr. MG1655: 427 reactions and 299 genes (part 1 of 3).
The model file names no subsystems; reactions are grouped by the subsystem or pathway that their identifiers have in BiGG, VMH, KEGG or MetaCyc, so a group may be only a fragment of its pathway.

1. 1,2 diacylglycerol transport via flipping (periplasm to cytoplasm, n-C12:0)
   1,2-Diacyl-sn-glycerol (didodecanoyl, n-C12:0) [periplasm] -> 1,2-Diacyl-sn-glycerol (didodecanoyl, n-C12:0) [cytosol]

2. 1,2 diacylglycerol transport via flipping (periplasm to cytoplasm, n-C14:0)
   1,2-Diacyl-sn-glycerol (ditetradecanoyl, n-C14:0) [periplasm] -> 1,2-Diacyl-sn-glycerol (ditetradecanoyl, n-C14:0) [cytosol]

3. 1,2 diacylglycerol transport via flipping (periplasm to cytoplasm, n-C14:1)
   1,2-Diacyl-sn-glycerol (ditetradec-7-enoyl, n-C14:1) [periplasm] -> 1,2-Diacyl-sn-glycerol (ditetradec-7-enoyl, n-C14:1) [cytosol]

4. 1,2 diacylglycerol transport via flipping (periplasm to cytoplasm, n-C16:0)
   1,2-Diacyl-sn-glycerol (dihexadecanoyl, n-C16:0) [periplasm] -> 1,2-Diacyl-sn-glycerol (dihexadecanoyl, n-C16:0) [cytosol]

5. 1,2 diacylglycerol transport via flipping (periplasm to cytoplasm, n-C16:1)
   1,2-Diacyl-sn-glycerol (dihexadec-9-enoyl, n-C16:1) [periplasm] -> 1,2-Diacyl-sn-glycerol (dihexadec-9-enoyl, n-C16:1) [cytosol]

6. 1,2 diacylglycerol transport via flipping (periplasm to cytoplasm, n-C18:0)
   1,2-Diacyl-sn-glycerol (dioctadecanoyl, n-C18:0) [periplasm] -> 1,2-Diacyl-sn-glycerol (dioctadecanoyl, n-C18:0) [cytosol]

7. 1,2 diacylglycerol transport via flipping (periplasm to cytoplasm, n-C18:1)
   1,2-Diacyl-sn-glycerol (dioctadec-11-enoyl, n-C18:1) [periplasm] -> 1,2-Diacyl-sn-glycerol (dioctadec-11-enoyl, n-C18:1) [cytosol]

8. 1,4-alpha-D-glucan transport via ABC system (periplasm)
   1,4-alpha-D-glucan [periplasm] + ATP [cytosol] + H2O [cytosol] + 0.113517 prot_pool [cytosol] -> 1,4-alpha-D-glucan [cytosol] + ADP [cytosol] + H+ [cytosol] + Phosphate [cytosol]
   Genes: malG and malE and malK and malF

9. 2,3-diaminopropionate transport in via proton symport
   2,3-diaminopropionate [periplasm] + H+ [periplasm] -> 2,3-diaminopropionate [cytosol] + H+ [cytosol]

10. Na+/ 2,3-Dioxo-L-gulonate symport (periplasm)
   2,3-Dioxo-L-gulonate [periplasm] + Sodium [periplasm] + 1.05613 prot_pool [cytosol] -> 2,3-Dioxo-L-gulonate [cytosol] + Sodium [cytosol]
   Genes: yiaM and yiaO and yiaN

11. 2-Acyl-sn-glycero-3-phosphatidate (n-C12:0) transporter via facilitated diffusion (periplasm)
   2-dodecanoyl-sn-glycerol 3-phosphate [periplasm] -> 2-dodecanoyl-sn-glycerol 3-phosphate [cytosol]
   Genes: lplT

12. 2-Acyl-sn-glycero-3-phosphatidate (n-C14:0) transporter via facilitated diffusion (periplasm)
   2-tetradecanoyl-sn-glycerol 3-phosphate [periplasm] -> 2-tetradecanoyl-sn-glycerol 3-phosphate [cytosol]
   Genes: lplT

13. 2-Acyl-sn-glycero-3-phosphatidate (n-C14:1) transporter via facilitated diffusion (periplasm)
   2-tetradec-7-enoyl-sn-glycerol 3-phosphate [periplasm] -> 2-tetradec-7-enoyl-sn-glycerol 3-phosphate [cytosol]
   Genes: lplT

14. 2-Acyl-sn-glycero-3-phosphatidate (n-C16:0) transporter via facilitated diffusion (periplasm)
   2-hexadecanoyl-sn-glycerol 3-phosphate [periplasm] -> 2-hexadecanoyl-sn-glycerol 3-phosphate [cytosol]
   Genes: lplT

15. 2-Acyl-sn-glycero-3-phosphatidate (n-C16:1) transporter via facilitated diffusion (periplasm)
   2-hexadec-9-enoyl-sn-glycerol 3-phosphate [periplasm] -> 2-hexadec-9-enoyl-sn-glycerol 3-phosphate [cytosol]
   Genes: lplT

16. 2-Acyl-sn-glycero-3-phosphatidate (n-C18:0) transporter via facilitated diffusion (periplasm)
   2-octadecanoyl-sn-glycerol 3-phosphate [periplasm] -> 2-octadecanoyl-sn-glycerol 3-phosphate [cytosol]
   Genes: lplT

17. 2-Acyl-sn-glycero-3-phosphatidate (n-C18:1) transporter via facilitated diffusion (periplasm)
   2-octadec-11-enoyl-sn-glycerol 3-phosphate [periplasm] -> 2-octadec-11-enoyl-sn-glycerol 3-phosphate [cytosol]
   Genes: lplT

18. 2-Acyl-sn-glycero-3-phosphoethanolamine (n-C12:0) transporter via facilitated diffusion (periplasm)
   2-Acyl-sn-glycero-3-phosphoethanolamine (n-C12:0) [periplasm] -> 2-Acyl-sn-glycero-3-phosphoethanolamine (n-C12:0) [cytosol]
   Genes: lplT

19. 2-Acyl-sn-glycero-3-phosphoethanolamine (n-C14:0) transporter via facilitated diffusion (periplasm)
   2-Acyl-sn-glycero-3-phosphoethanolamine (n-C14:0) [periplasm] -> 2-Acyl-sn-glycero-3-phosphoethanolamine (n-C14:0) [cytosol]
   Genes: lplT

20. 2-Acyl-sn-glycero-3-phosphoethanolamine (n-C14:1) transporter via facilitated diffusion (periplasm)
   2-Acyl-sn-glycero-3-phosphoethanolamine (n-C14:1) [periplasm] -> 2-Acyl-sn-glycero-3-phosphoethanolamine (n-C14:1) [cytosol]
   Genes: lplT

21. 2-Acyl-sn-glycero-3-phosphoethanolamine (n-C16:0) transporter via facilitated diffusion (periplasm)
   2-Acyl-sn-glycero-3-phosphoethanolamine (n-C16:0) [periplasm] -> 2-Acyl-sn-glycero-3-phosphoethanolamine (n-C16:0) [cytosol]
   Genes: lplT

22. 2-Acyl-sn-glycero-3-phosphoethanolamine (n-C16:1) transporter via facilitated diffusion (periplasm)
   2-Acyl-sn-glycero-3-phosphoethanolamine (n-C16:1) [periplasm] -> 2-Acyl-sn-glycero-3-phosphoethanolamine (n-C16:1) [cytosol]
   Genes: lplT

23. 2-Acyl-sn-glycero-3-phosphoethanolamine (n-C18:0) transporter via facilitated diffusion (periplasm)
   2-Acyl-sn-glycero-3-phosphoethanolamine (n-C18:0) [periplasm] -> 2-Acyl-sn-glycero-3-phosphoethanolamine (n-C18:0) [cytosol]
   Genes: lplT

24. 2-Acyl-sn-glycero-3-phosphoethanolamine (n-C18:1) transporter via facilitated diffusion (periplasm)
   2-Acyl-sn-glycero-3-phosphoethanolamine (n-C18:1) [periplasm] -> 2-Acyl-sn-glycero-3-phosphoethanolamine (n-C18:1) [cytosol]
   Genes: lplT

25. 2-Acyl-sn-glycero-3-phosphoglycerol (n-C12:0) transporter via facilitated diffusion (periplasm)
   2-Acyl-sn-glycero-3-phosphoglycerol (n-C12:0) [periplasm] -> 2-Acyl-sn-glycero-3-phosphoglycerol (n-C12:0) [cytosol]
   Genes: lplT

26. 2-Acyl-sn-glycero-3-phosphoglycerol (n-C14:0) transporter via facilitated diffusion (periplasm)
   2-Acyl-sn-glycero-3-phosphoglycerol (n-C14:0) [periplasm] -> 2-Acyl-sn-glycero-3-phosphoglycerol (n-C14:0) [cytosol]
   Genes: lplT

27. 2-Acyl-sn-glycero-3-phosphoglycerol (n-C14:1) transporter via facilitated diffusion (periplasm)
   2-Acyl-sn-glycero-3-phosphoglycerol (n-C14:1) [periplasm] -> 2-Acyl-sn-glycero-3-phosphoglycerol (n-C14:1) [cytosol]
   Genes: lplT

28. 2-Acyl-sn-glycero-3-phosphoglycerol (n-C16:0) transporter via facilitated diffusion (periplasm)
   2-Acyl-sn-glycero-3-phosphoglycerol (n-C16:0) [periplasm] -> 2-Acyl-sn-glycero-3-phosphoglycerol (n-C16:0) [cytosol]
   Genes: lplT

29. 2-Acyl-sn-glycero-3-phosphoglycerol (n-C16:1) transporter via facilitated diffusion (periplasm)
   2-Acyl-sn-glycero-3-phosphoglycerol (n-C16:1) [periplasm] -> 2-Acyl-sn-glycero-3-phosphoglycerol (n-C16:1) [cytosol]
   Genes: lplT

30. 2-Acyl-sn-glycero-3-phosphoglycerol (n-C18:0) transporter via facilitated diffusion (periplasm)
   2-Acyl-sn-glycero-3-phosphoglycerol (n-C18:0) [periplasm] -> 2-Acyl-sn-glycero-3-phosphoglycerol (n-C18:0) [cytosol]
   Genes: lplT

31. 2-Acyl-sn-glycero-3-phosphoglycerol (n-C18:1) transporter via facilitated diffusion (periplasm)
   2-Acyl-sn-glycero-3-phosphoglycerol (n-C18:1) [periplasm] -> 2-Acyl-sn-glycero-3-phosphoglycerol (n-C18:1) [cytosol]
   Genes: lplT

32. 2-Deoxy-D-glucose transport via PEP:Pyr PTS (periplasm)
   2 Deoxy D glucose [periplasm] + Phosphoenolpyruvate [cytosol] + 0.21614 prot_pool [cytosol] -> 2 Deoxy D glucose 6 phosphate [cytosol] + Pyruvate [cytosol]
   Genes: ptsH and manX and manZ and ptsI and manY

33. Pyruvate reversible transport via proton symport (periplasm) (reversible)
   H+ [cytosol] + Pyruvate [cytosol] -> H+ [periplasm] + Pyruvate [periplasm]

34. Pyruvate reversible transport via proton symport (periplasm)
   H+ [periplasm] + Pyruvate [periplasm] -> H+ [cytosol] + Pyruvate [cytosol]

35. 3-hydroxypropionate transport via proton symport (periplasm)
   3-Hydroxypropanoate [cytosol] + H+ [cytosol] -> 3-Hydroxypropanoate [periplasm] + H+ [periplasm]

36. 4-hydroxybenzoate transport out via antiporter
   4-Hydroxybenzoate [cytosol] + H+ [periplasm] + 1.15776 prot_pool [cytosol] -> 4-Hydroxybenzoate [periplasm] + H+ [cytosol]
   Genes: aaeB and aaeA

37. 5-Methylthio-D-ribose transport via proton symport (periplasm)
   5-Methylthio-D-ribose [cytosol] + H+ [cytosol] -> 5-Methylthio-D-ribose [periplasm] + H+ [periplasm]

38. N-Acetyl-D-glucosamine transport via PEP:Pyr PTS  (periplasm)
   N-Acetyl-D-glucosamine [periplasm] + Phosphoenolpyruvate [cytosol] + 0.183272 prot_pool [cytosol] -> N-Acetyl-D-glucosamine 6-phosphate [cytosol] + Pyruvate [cytosol]
   Genes: (ptsI and crr and ptsH and ptsG) or (ptsH and ptsI and nagE)

39. N-acetyl-D-mannosamine transport via PTS  (periplasm)
   N-Acetyl-D-mannosamine [periplasm] + Phosphoenolpyruvate [cytosol] + 0.21614 prot_pool [cytosol] -> N-Acetyl-D-mannosamine 6-phosphate [cytosol] + Pyruvate [cytosol]
   Genes: ptsH and manY and ptsI and manX and manZ

40. N-acetylmuramate transport via PEP:Pyr PTS (periplasm)
   N-Acetylmuramate [periplasm] + Phosphoenolpyruvate [cytosol] + 0.18289 prot_pool [cytosol] -> N-acetylmuramate 6-phosphate [cytosol] + Pyruvate [cytosol]
   Genes: crr and ptsI and ptsH and murP

41. N-acetylneuraminate proton symport (periplasm)
   N-Acetylneuraminate [periplasm] + H+ [periplasm] + 0.572126 prot_pool [cytosol] -> N-Acetylneuraminate [cytosol] + H+ [cytosol]
   Genes: nanT

42. O-Acetyl-L-serine export via facilitated transport
   O-Acetyl-L-serine [cytosol] + 0.227009 prot_pool [cytosol] -> O-Acetyl-L-serine [periplasm]
   Genes: eamB or eamA

43. Adenosylcobalamin transport via ABC system (periplasm)
   Adenosylcobalamin [periplasm] + ATP [cytosol] + H2O [cytosol] + 1.49025 prot_pool [cytosol] -> Adenosylcobalamin [cytosol] + ADP [cytosol] + H+ [cytosol] + Phosphate [cytosol]
   Genes: btuD and btuF and btuC

44. D-alanyl-D-alanine (DalaDala) transport via ABC system (periplasm)
   D-Alanyl-D-alanine [periplasm] + ATP [cytosol] + H2O [cytosol] + 3.53048 prot_pool [cytosol] -> ADP [cytosol] + D-Alanyl-D-alanine [cytosol] + H+ [cytosol] + Phosphate [cytosol]
   Genes: (dppA and dppC and dppB and dppF and dppD) or (ddpA and ddpB and ddpF and ddpC and ddpD)

45. D-allose transport via ABC system (periplasm)
   D-Allose [periplasm] + ATP [cytosol] + H2O [cytosol] + 3.14 prot_pool [cytosol] -> ADP [cytosol] + D-Allose [cytosol] + H+ [cytosol] + Phosphate [cytosol]
   Genes: alsA and alsB and alsC

46. Aerobactin transport via ABC system (periplasm)
   Aerobactin [periplasm] + ATP [cytosol] + H2O [cytosol] + 4.71603 prot_pool [cytosol] -> ADP [cytosol] + Aerobactin [cytosol] + H+ [cytosol] + Phosphate [cytosol]
   Genes: fhuC and fhuB and fhuD

47. Arbutin transport via PEP:Pyr PTS (periplasm)
   Arbutin [periplasm] + Phosphoenolpyruvate [cytosol] + 0.160763 prot_pool [cytosol] -> Arbutin 6-phosphate [cytosol] + Pyruvate [cytosol]
   Genes: (bglF and ptsI and ptsH) or (ascF and ptsI and ptsH)

48. L-ascorbate transport via PEP:Pyr PTS (periplasm)
   L-Ascorbate [periplasm] + Phosphoenolpyruvate [cytosol] + 0.196949 prot_pool [cytosol] -> L-ascorbate-6-phosphate [cytosol] + Pyruvate [cytosol]
   Genes: ulaC and ulaA and ptsH and ptsI and ulaB

49. Arsenite efflux via ATP hydrolysis (periplasm), EC 3.6.3.16
   Arsenite [cytosol] + ATP [cytosol] + H2O [cytosol] + 36.8081 prot_pool [cytosol] -> ADP [cytosol] + Arsenite [periplasm] + H+ [cytosol] + Phosphate [cytosol]
   Genes: arsB

50. Beta-alanine transport in via proton symport (periplasm)
   Beta-Alanine [periplasm] + H+ [periplasm] + 0.551923 prot_pool [cytosol] -> Beta-Alanine [cytosol] + H+ [cytosol]
   Genes: cycA

51. Biotin transport via proton symport (periplasm)
   Biotin [periplasm] + H+ [periplasm] -> Biotin [cytosol] + H+ [cytosol]

52. Butanesulfonate transport via ABC system (periplasm)
   ATP [cytosol] + Butanesulfonate [periplasm] + H2O [cytosol] + 3.37094 prot_pool [cytosol] -> ADP [cytosol] + Butanesulfonate [cytosol] + H+ [cytosol] + Phosphate [cytosol]
   Genes: (ssuC and ssuB and ssuA) or (tauB and tauA and tauC)

53. Cobinamide transport via ABC system (uptake, periplasm), EC 3.6.3.33
   ATP [cytosol] + Cobinamide [periplasm] + H2O [cytosol] + 30.6609 prot_pool [cytosol] -> ADP [cytosol] + Cobinamide [cytosol] + H+ [cytosol] + Phosphate [cytosol]
   Genes: btuC and btuF and btuD

54. Cob(1)alamin transport via ABC system (periplasm), EC 3.6.3.33
   ATP [cytosol] + Cob(I)alamin [periplasm] + H2O [cytosol] + 30.6609 prot_pool [cytosol] -> ADP [cytosol] + Cob(I)alamin [cytosol] + H+ [cytosol] + Phosphate [cytosol]
   Genes: btuD and btuF and btuC

55. Cellobiose transport via PEPPyr PTS
   Cellobiose [extracellular space] + Phosphoenolpyruvate [cytosol] + 0.160763 prot_pool [cytosol] -> 6-Phospho-beta-D-glucosyl-(1,4)-D-glucose [cytosol] + Pyruvate [cytosol]
   Genes: (ascF and ptsI and ptsH) or (ptsI and (chbB and chbC and chbA) and ptsH)

56. L-Cysteinylglycine (Cys-Gly) transport via ABC system (periplasm)
   ATP [cytosol] + Cys Gly [periplasm] + H2O [cytosol] + 4.11076 prot_pool [cytosol] -> ADP [cytosol] + Cys Gly [cytosol] + H+ [cytosol] + Phosphate [cytosol]
   Genes: dppA and dppC and dppB and dppF and dppD

57. Methane Transport(periplasm)
   Methane [cytosol] -> Methane [periplasm]

58. Cholate transport via proton antiport
   Cholate c [cytosol] + H+ [periplasm] + 0.477436 prot_pool [cytosol] -> Cholate c [periplasm] + H+ [cytosol]
   Genes: mdtM

59. Chitobiose transport via PEP:Pyr PTS (periplasm)
   N,N'-diacetylchitobiose [periplasm] + Phosphoenolpyruvate [cytosol] + 0.188678 prot_pool [cytosol] -> Diacetylchitobiose-6-phosphate [cytosol] + Pyruvate [cytosol]
   Genes: (chbB and chbC and chbA) and ptsH and ptsI

60. CO2 transporter via diffusion (periplasm)
   CO2 [periplasm] <-> CO2 [cytosol]

61. Coprogen transport via ABC system (periplasm)
   ATP [cytosol] + Coprogen [periplasm] + H2O [cytosol] + 4.9158 prot_pool [cytosol] -> ADP [cytosol] + Coprogen [cytosol] + H+ [cytosol] + Phosphate [cytosol]
   Genes: fhuC and fhuB and fhuD

62. Cytosine transport in via proton symport (periplasm)
   Cytosine [periplasm] + H+ [periplasm] + 0.466346 prot_pool [cytosol] -> Cytosine [cytosol] + H+ [cytosol]
   Genes: codB

63. Copper transport out via permease (no H+)
   Cu+ [cytosol] + 0.159797 prot_pool [cytosol] -> Cu+ [periplasm]
   Genes: mscL or mscK or ynaI or ybdG or mscM or mscS or ybiO

64. Cyanate transport via proton symport (periplasm)
   Cyanate [periplasm] + H+ [periplasm] + 0.441891 prot_pool [cytosol] -> Cyanate [cytosol] + H+ [cytosol]
   Genes: cynX

65. D-cysteine uptake via ABC system (periplasm)
   ATP [cytosol] + D-Cysteine [periplasm] + H2O [cytosol] -> ADP [cytosol] + D-Cysteine [cytosol] + H+ [cytosol] + Phosphate [cytosol]

66. Cystine efflux transport
   L Cystine [cytosol] + 0.351132 prot_pool [cytosol] -> L Cystine [periplasm]
   Genes: yijE

67. Deoxyadenosine transport in via proton symport (periplasm)
   Deoxyadenosine [periplasm] + H+ [periplasm] + 0.464487 prot_pool [cytosol] -> Deoxyadenosine [cytosol] + H+ [cytosol]
   Genes: nupC or nupG

68. D-alanine transport in via proton symport (periplasm)
   D-Alanine [periplasm] + H+ [periplasm] + 0.551923 prot_pool [cytosol] -> D-Alanine [cytosol] + H+ [cytosol]
   Genes: cycA

69. M-diaminopimelic acid ABC transport (periplasm)
   Meso-2,6-Diaminoheptanedioate [periplasm] + ATP [cytosol] + H2O [cytosol] -> Meso-2,6-Diaminoheptanedioate [cytosol] + ADP [cytosol] + H+ [cytosol] + Phosphate [cytosol]

70. Deoxycytidine transport in via proton symport (periplasm)
   Deoxycytidine [periplasm] + H+ [periplasm] + 0.464487 prot_pool [cytosol] -> Deoxycytidine [cytosol] + H+ [cytosol]
   Genes: nupC or nupG

71. Deoxyguanosine transport in via proton symport (periplasm)
   Deoxyguanosine [periplasm] + H+ [periplasm] + 0.495609 prot_pool [cytosol] -> Deoxyguanosine [cytosol] + H+ [cytosol]
   Genes: nupG

72. Dihydroxyacetone transport via facilitated diffusion (periplasm)
   Dihydroxyacetone [periplasm] <-> Dihydroxyacetone [cytosol]

73. 2,3-dihydroxypropane 1-sulfonate transporter
   2,3-Dihydroxypropane-1-sulfonate [cytosol] + 0.544679 prot_pool [cytosol] -> 2,3-Dihydroxypropane-1-sulfonate [periplasm]
   Genes: yihP

74. Deoxyinosine transport in via proton symport (periplasm)
   Deoxyinosine [periplasm] + H+ [periplasm] + 0.495609 prot_pool [cytosol] -> Deoxyinosine [cytosol] + H+ [cytosol]
   Genes: nupG

75. Dimethyl sulfoxide transport via diffusion (periplasm)
   Dimethyl sulfoxide [periplasm] <-> Dimethyl sulfoxide [cytosol]

76. D-serine transport in via proton symport (periplasm)
   H+ [periplasm] + D-Serine [periplasm] + 0.551923 prot_pool [cytosol] -> H+ [cytosol] + D-Serine [cytosol]
   Genes: cycA

77. Deoxyuridine transport in via proton symport (periplasm)
   Deoxyuridine [periplasm] + H+ [periplasm] + 0.464487 prot_pool [cytosol] -> Deoxyuridine [cytosol] + H+ [cytosol]
   Genes: nupC or nupG

78. Ethanolamine transport in via proton symport
   Ethanolamine [periplasm] + H+ [periplasm] -> Ethanolamine [cytosol] + H+ [cytosol]

79. Ethanesulfonate transport via ABC system (periplasm)
   ATP [cytosol] + Ethanesulfonate [periplasm] + H2O [cytosol] + 3.1039 prot_pool [cytosol] -> ADP [cytosol] + Ethanesulfonate [cytosol] + H+ [cytosol] + Phosphate [cytosol]
   Genes: ssuC and ssuB and ssuA

80. Ethanol reversible transport via diffusion (periplasm)
   Ethanol [periplasm] <-> Ethanol [cytosol]

81. Fructose-6-phosphate transport via phosphate antiport (periplasm)
   D-Fructose 6-phosphate [periplasm] + 2 Phosphate [cytosol] + 0.540673 prot_pool [cytosol] -> D-Fructose 6-phosphate [cytosol] + 2 Phosphate [periplasm]
   Genes: uhpT

82. FAD transporter, periplasm
   Flavin adenine dinucleotide oxidized [cytosol] + 0.641677 prot_pool [cytosol] -> Flavin adenine dinucleotide oxidized [periplasm]
   Genes: yeeO

83. Formaldehyde transport via diffusion (periplasm)
   Formaldehyde [periplasm] <-> Formaldehyde [cytosol]

84. Enterochelin transport (secretion)
   Enterochelin [cytosol] + H+ [periplasm] + 0.462415 prot_pool [cytosol] -> Enterochelin [periplasm] + H+ [cytosol]
   Genes: entS

85. FMN transporter, periplasm
   FMN [cytosol] + 0.641677 prot_pool [cytosol] -> FMN [periplasm]
   Genes: yeeO

86. Fructoselysine transport via proton symport (periplasm)
   Fructoselysine [periplasm] + H+ [periplasm] + 0.508301 prot_pool [cytosol] -> Fructoselysine [cytosol] + H+ [cytosol]
   Genes: frlA

87. Fructose transport via PEP:Pyr PTS (f6p generating) (periplasm)
   D-Fructose [periplasm] + Phosphoenolpyruvate [cytosol] + 0.21614 prot_pool [cytosol] -> D-Fructose 6-phosphate [cytosol] + Pyruvate [cytosol]
   Genes: manY and manX and ptsI and manZ and ptsH

88. D-fructose transport via PEP:Pyr PTS (periplasm)
   D-Fructose [periplasm] + Phosphoenolpyruvate [cytosol] + 0.220725 prot_pool [cytosol] -> D-Fructose 1-phosphate [cytosol] + Pyruvate [cytosol]
   Genes: ptsH and fruA and fruB and ptsI

89. F- efflux transport
   Fluoride [cytosol] + 0.14719 prot_pool [cytosol] -> Fluoride [periplasm]
   Genes: crcB

90. Sn-glycerol-3-phosphocholine transport via ABC system (periplasm)
   ATP [cytosol] + Sn-Glycero-3-phosphocholine [periplasm] + H2O [cytosol] + 2.05692 prot_pool [cytosol] -> ADP [cytosol] + Sn-Glycero-3-phosphocholine [cytosol] + H+ [cytosol] + Phosphate [cytosol]
   Genes: ugpC and ugpE and ugpB and ugpA

91. Sn-glycerol-3-phosphoethanolamine transport via ABC system (periplasm)
   ATP [cytosol] + Sn-Glycero-3-phosphoethanolamine [periplasm] + H2O [cytosol] + 3.8196 prot_pool [cytosol] -> ADP [cytosol] + Sn-Glycero-3-phosphoethanolamine [cytosol] + H+ [cytosol] + Phosphate [cytosol]
   Genes: ugpC and ugpE and ugpB and ugpA

92. Sn-glycerol-3-phosphoglycerol transport via ABC system (periplasm)
   ATP [cytosol] + Glycerophosphoglycerol [periplasm] + H2O [cytosol] + 1.47055 prot_pool [cytosol] -> ADP [cytosol] + Glycerophosphoglycerol [cytosol] + H+ [cytosol] + Phosphate [cytosol]
   Genes: ugpC and ugpE and ugpB and ugpA

93. Sn-glycerol-3-phosphoethanolamine transport via ABC system (periplasm)
   ATP [cytosol] + Sn-Glycero-3-phospho-1-inositol [periplasm] + H2O [cytosol] + 3.43959 prot_pool [cytosol] -> ADP [cytosol] + Sn-Glycero-3-phospho-1-inositol [cytosol] + H+ [cytosol] + Phosphate [cytosol]
   Genes: ugpC and ugpE and ugpB and ugpA

94. Sn-glycerol-3-phosphoserine transport via ABC system (periplasm)
   ATP [cytosol] + Glycerophosphoserine [periplasm] + H2O [cytosol] + 5.08493 prot_pool [cytosol] -> ADP [cytosol] + Glycerophosphoserine [cytosol] + H+ [cytosol] + Phosphate [cytosol]
   Genes: ugpC and ugpE and ugpB and ugpA

95. Glucose-6-phosphate transport via phosphate antiport (periplasm)
   D-Glucose 6-phosphate [periplasm] + 2 Phosphate [cytosol] + 0.540673 prot_pool [cytosol] -> D-Glucose 6-phosphate [cytosol] + 2 Phosphate [periplasm]
   Genes: uhpT

96. L-galactonate transport via proton symport (periplasm)
   L-Galactonate [periplasm] + H+ [periplasm] + 0.528205 prot_pool [cytosol] -> L-Galactonate [cytosol] + H+ [cytosol]
   Genes: lgoT

97. D-galactonate transport via proton symport (periplasm)
   D-Galactonate [periplasm] + H+ [periplasm] + 0.502959 prot_pool [cytosol] -> D-Galactonate [cytosol] + H+ [cytosol]
   Genes: dgoT

98. Galactitol transport via PEP:Pyr PTS (periplasm)
   Galactitol [periplasm] + Phosphoenolpyruvate [cytosol] + 0.19256 prot_pool [cytosol] -> Galactitol 1-phosphate [cytosol] + Pyruvate [cytosol]
   Genes: gatC and ptsH and gatA and gatB and ptsI

99. D-galactose transport via ABC system (periplasm), EC 3.6.3.17
   ATP [cytosol] + D-Galactose [periplasm] + H2O [cytosol] + 1.6149 prot_pool [cytosol] -> ADP [cytosol] + D-Galactose [cytosol] + H+ [cytosol] + Phosphate [cytosol]
   Genes: (mglC and mglA and mglB) or (ytfQ and ytfT and ytfR and yjfF)

100. D-galactose transport in via proton symport (periplasm)
   D-Galactose [periplasm] + H+ [periplasm] + 0.54469 prot_pool [cytosol] -> D-Galactose [cytosol] + H+ [cytosol]
   Genes: galP

101. D-Glucosamine 6-phosphate transport via phosphate antiport (periplasm)
   D-Glucosamine 6-phosphate [periplasm] + 2 Phosphate [cytosol] + 0.540673 prot_pool [cytosol] -> D-Glucosamine 6-phosphate [cytosol] + 2 Phosphate [periplasm]
   Genes: uhpT

102. D-glucosamine transport via PEP:Pyr PTS (periplasm)
   D-Glucosamine [periplasm] + Phosphoenolpyruvate [cytosol] + 0.21614 prot_pool [cytosol] -> D-Glucosamine 6-phosphate [cytosol] + Pyruvate [cytosol]
   Genes: ptsH and ptsI and manZ and manX and manY

103. D-glucose transport via ABC system (periplasm), EC 3.6.3.17
   ATP [cytosol] + D-Glucose [periplasm] + H2O [cytosol] + 2.58124 prot_pool [cytosol] -> ADP [cytosol] + D-Glucose [cytosol] + H+ [cytosol] + Phosphate [cytosol]
   Genes: mglA and mglC and mglB

104. D-glucose transport via PEP:Pyr PTS (periplasm)
   D-Glucose [periplasm] + Phosphoenolpyruvate [cytosol] + 0.184027 prot_pool [cytosol] -> D-Glucose 6-phosphate [cytosol] + Pyruvate [cytosol]
   Genes: (malX and ptsH and crr and ptsI) or (ptsG and ptsI and ptsH and crr) or (manZ and ptsH and manY and manX and ptsI)

105. D-glucose transport in via proton symport (periplasm)
   D-Glucose [periplasm] + H+ [periplasm] + 0.54469 prot_pool [cytosol] -> D-Glucose [cytosol] + H+ [cytosol]
   Genes: galP

106. L-glutamine transport via ABC system (periplasm), EC 3.6.3.21
   ATP [cytosol] + L-Glutamine [periplasm] + H2O [cytosol] + 2.20811 prot_pool [cytosol] -> ADP [cytosol] + L-Glutamine [cytosol] + H+ [cytosol] + Phosphate [cytosol]
   Genes: glnH and glnQ and glnP

107. Glyceraldehyde facilitated diffusion (periplasm)
   D-Glyceraldehyde [periplasm] <-> D-Glyceraldehyde [cytosol]
   Genes: glpF

108. Sn-Glycerol 2-phosphate transport via ABC system (periplasm)
   ATP [cytosol] + Glycerol 2-phosphate [periplasm] + H2O [cytosol] + 2.82445 prot_pool [cytosol] -> ADP [cytosol] + Glycerol 2-phosphate [cytosol] + H+ [cytosol] + Phosphate [cytosol]
   Genes: ugpC and ugpB and ugpE and ugpA

109. Sn-Glycerol 3-phosphate transport via ABC system (periplasm), EC 3.6.3.20
   ATP [cytosol] + Glycerol 3-phosphate [periplasm] + H2O [cytosol] + 5.18037 prot_pool [cytosol] -> ADP [cytosol] + Glycerol 3-phosphate [cytosol] + H+ [cytosol] + Phosphate [cytosol]
   Genes: ugpA and ugpE and ugpB and ugpC

110. Glycerol-3-phosphate : phosphate antiporter (periplasm)
   Glycerol 3-phosphate [periplasm] + Phosphate [cytosol] + 0.5375 prot_pool [cytosol] -> Glycerol 3-phosphate [cytosol] + Phosphate [periplasm]
   Genes: glpT

111. Guanine transport in via proton symport (periplasm)
   Guanine [periplasm] + H+ [periplasm] + 0.522094 prot_pool [cytosol] -> Guanine [cytosol] + H+ [cytosol]
   Genes: xanP

112. Guanine transport via diffusion (periplasm)
   Guanine [periplasm] <-> Guanine [cytosol]
   Genes: ghxQ or ghxP

113. H2O transport via diffusion (periplasm)
   H2O [periplasm] <-> H2O [cytosol]
   Genes: aqpZ

114. H2s transport (periplasm)
   Hydrogen sulfide [cytosol] -> Hydrogen sulfide [periplasm]

115. Hydrogen transport diffusion (periplasm)
   Hydrogen [periplasm] <-> Hydrogen [cytosol]

116. L-homoserineserine efflux via proton symport
   H+ [periplasm] + L-Homoserine [cytosol] + 0.239605 prot_pool [cytosol] -> H+ [cytosol] + L-Homoserine [periplasm]
   Genes: rhtA or rhtB

117. Na+/myo-inositol symporter (periplasm)
   Myo-Inositol [periplasm] + Sodium [periplasm] + 0.663301 prot_pool [cytosol] -> Myo-Inositol [cytosol] + Sodium [cytosol]
   Genes: yidK

118. Isethionate transport via ABC system (periplasm)
   ATP [cytosol] + H2O [cytosol] + Isethionic acid [periplasm] + 2.16312 prot_pool [cytosol] -> ADP [cytosol] + H+ [cytosol] + Isethionic acid [cytosol] + Phosphate [cytosol]
   Genes: (tauA and tauB and tauC) or (ssuB and ssuC and ssuA)

119. KDO(2)-lipid IV A transport via ABC system (periplasm)
   ATP [cytosol] + H2O [cytosol] + KDO(2)-lipid [cytosol] + 17.6986 prot_pool [cytosol] -> ADP [cytosol] + H+ [cytosol] + KDO(2)-lipid [periplasm] + Phosphate [cytosol]
   Genes: msbA

120. L-alanyl-D-glutamate transport in via proton symport (periplasm)
   L-alanine-D-glutamate [periplasm] + H+ [periplasm] + 0.566827 prot_pool [cytosol] -> L-alanine-D-glutamate [cytosol] + H+ [cytosol]
   Genes: dtpD or dtpA or dtpB or dtpC

121. L-alanyl-L-glutamate transport in via proton symport (periplasm)
   L-alanine-L-glutamate [periplasm] + H+ [periplasm] + 0.566827 prot_pool [cytosol] -> L-alanine-L-glutamate [cytosol] + H+ [cytosol]
   Genes: dtpA or dtpB or dtpC or dtpD

122. Lipoate transport via proton symport (periplasm)
   H+ [periplasm] + Lipoate [periplasm] -> H+ [cytosol] + Lipoate [cytosol]

123. L-Lyxose transport via proton symport (periplasm)
   H+ [periplasm] + L-Lyxose [periplasm] + 0.398718 prot_pool [cytosol] -> H+ [cytosol] + L-Lyxose [cytosol]
   Genes: rhaT

124. D-Malate transport via proton symport (2 H) (periplasm)
   2 H+ [periplasm] + D-Malate [periplasm] + 0.485427 prot_pool [cytosol] -> 2 H+ [cytosol] + D-Malate [cytosol]
   Genes: dctA

125. Maltohexaose transport via ABC system (periplasm)
   ATP [cytosol] + H2O [cytosol] + Maltohexaose [periplasm] + 2.48687 prot_pool [cytosol] -> ADP [cytosol] + H+ [cytosol] + Maltohexaose [cytosol] + Phosphate [cytosol]
   Genes: malE and malG and malF and malK

126. Maltopentaose transport via ABC system (periplasm)
   ATP [cytosol] + H2O [cytosol] + Maltopentaose [periplasm] + 2.49452 prot_pool [cytosol] -> ADP [cytosol] + H+ [cytosol] + Maltopentaose [cytosol] + Phosphate [cytosol]
   Genes: malK and malG and malF and malE

127. Maltotriose transport via ABC system (periplasm), EC 3.6.3
   ATP [cytosol] + H2O [cytosol] + Maltotriose [periplasm] + 2.04547 prot_pool [cytosol] -> ADP [cytosol] + H+ [cytosol] + Maltotriose [cytosol] + Phosphate [cytosol]
   Genes: malE and malK and malF and malG

128. Maltotetraose transport via ABC system (periplasm), EC 3.6.3
   ATP [cytosol] + H2O [cytosol] + Maltotetraose [periplasm] + 2.50484 prot_pool [cytosol] -> ADP [cytosol] + H+ [cytosol] + Maltotetraose [cytosol] + Phosphate [cytosol]
   Genes: malF and malG and malE and malK

129. Maltose transport via ABC system (periplasm), EC 3.6.3.19
   ATP [cytosol] + H2O [cytosol] + Maltose [periplasm] + 59.7724 prot_pool [cytosol] -> ADP [cytosol] + H+ [cytosol] + Maltose [cytosol] + Phosphate [cytosol]
   Genes: malF and malK and malG and malE

130. Maltose transport via PEP:Pyr PTS (periplasm)
   Maltose [periplasm] + Phosphoenolpyruvate [cytosol] + 0.19176 prot_pool [cytosol] -> Maltose 6'-phosphate [cytosol] + Pyruvate [cytosol]
   Genes: malX and crr and ptsH and ptsI

131. Mannose-6-phosphate transport via phosphate antiport (periplasm)
   D-Mannose 6-phosphate [periplasm] + 2 Phosphate [cytosol] + 0.540673 prot_pool [cytosol] -> D-Mannose 6-phosphate [cytosol] + 2 Phosphate [periplasm]
   Genes: uhpT

132. 2-O-alpha-mannosyl-D-glycerate transport via PEP:Pyr PTS (periplasm)
   2(alpha-D-Mannosyl)-D-glycerate [periplasm] + Phosphoenolpyruvate [cytosol] + 0.184989 prot_pool [cytosol] -> 2(alpha-D-Mannosyl-6-phosphate)-D-glycerate [cytosol] + Pyruvate [cytosol]
   Genes: ptsH and mngA and ptsI

133. D-mannose transport via PEP:Pyr PTS (periplasm)
   D-Mannose [periplasm] + Phosphoenolpyruvate [cytosol] + 0.21614 prot_pool [cytosol] -> D-Mannose 6-phosphate [cytosol] + Pyruvate [cytosol]
   Genes: manZ and manY and manX and ptsI and ptsH

134. Methanol reversible transport via diffusion (periplasm)
   Methanol [periplasm] <-> Methanol [cytosol]

135. Methylpshophonic acid abc transporter
   ATP [cytosol] + H2O [cytosol] + Methylphosphonic acid [periplasm] + 0.0367089 prot_pool [cytosol] -> ADP [cytosol] + H+ [cytosol] + Methylphosphonic acid [cytosol] + Phosphate [cytosol]
   Genes: phnE1 and phnD and phnC

136. D-methionine transport via ABC system (periplasm)
   ATP [cytosol] + H2O [cytosol] + D-Methionine [periplasm] + 2.25141 prot_pool [cytosol] -> ADP [cytosol] + H+ [cytosol] + D-Methionine [cytosol] + Phosphate [cytosol]
   Genes: metI and metN and metQ

137. 1-O-methyl-Beta-D-glucuronate transport via proton symport (periplasm)
   H+ [periplasm] + 1-O-methyl-Beta-D-glucuronate [periplasm] + 0.533205 prot_pool [cytosol] -> H+ [cytosol] + 1-O-methyl-Beta-D-glucuronate [cytosol]
   Genes: uidB

138. L-methionine S-oxide transport via ABC system (periplasm)
   ATP [cytosol] + H2O [cytosol] + L-Methionine Sulfoxide [periplasm] -> ADP [cytosol] + H+ [cytosol] + L-Methionine Sulfoxide [cytosol] + Phosphate [cytosol]

139. L-methionine R-oxide transport via ABC system (periplasm)
   ATP [cytosol] + H2O [cytosol] + L-methionine-R-sulfoxide [periplasm] -> ADP [cytosol] + H+ [cytosol] + L-methionine-R-sulfoxide [cytosol] + Phosphate [cytosol]

140. S-methylmethionine permease (periplasm)
   H+ [periplasm] + S-Methyl-L-methionine [periplasm] + 0.539808 prot_pool [cytosol] -> H+ [cytosol] + S-Methyl-L-methionine [cytosol]
   Genes: mmuP

141. Mannitol transport via PEP:Pyr PTS (periplasm)
   D-Mannitol [periplasm] + Phosphoenolpyruvate [cytosol] + 0.178945 prot_pool [cytosol] -> D-Mannitol 1-phosphate [cytosol] + Pyruvate [cytosol]
   Genes: (ptsH and mtlA and ptsI) or (ptsH and cmtB and cmtA and ptsI) or (ptsH and srlB and srlA and srlE and ptsI)

Subsystem: Transport, Inner Membrane